# Secondary Metabolites: Cysteine Biosynthesis from Serine (SMP0451573)

Organism: Escherichia coli (strain SE11)
Category: Metabolite Pathway / Metabolic
Propagated by homology from SMP0000993

## Summary
The pathway starts with a 3-phosphoglyceric acid interacting with an NAD driven D-3-phosphoglycerate dehydrogenase / α-ketoglutarate reductase resulting in an NADH, a hydrogen ion and a phosphohydroxypyruvic acid. This compound then interacts with an L-glutamic acid through a 3-phosphoserine aminotransferase / phosphohydroxythreonine aminotransferase resulting in a oxoglutaric acid and a DL-D-phosphoserine. The latter compound then interacts with a water molecule through a phosphoserine phosphatase resulting in a phosphate and an L-serine. The L-serine interacts with an acetyl-coa through a serine acetyltransferase resulting in a release of a Coenzyme A and a O-Acetylserine. The O-acetylserine then interacts with a hydrogen sulfide through a O-acetylserine sulfhydrylase A resulting in an acetic acid, a hydrogen ion and an L-cysteine